SRR9220600.asm1 (Gibbons-Lab/2021_microbiome_course_data): Aromatic Compounds Degradation, Toluene Pathway
Organism: an organism or community that the file does not name
10 reactions and 1 gene.
The model file names no subsystems; reactions are grouped by the subsystem or pathway that their identifiers have in BiGG, VMH, KEGG or MetaCyc, so a group may be only a fragment of its pathway.

1. Toluene monooxygenase  pWW0, EC 1.14.13.-
   H+ + NADH + O2 + P-methyltoluene -> 4-methylbenzyl alcohol + H2O + NAD+  (cytosol)

2. Benzyl alcohol dehydrogenase, EC 1.1.1.21, 1.1.1.90
   4-methylbenzyl alcohol + NAD+ -> P-methylbenzaldehyde + H+ + NADH  (cytosol)

3. Benzaldehyde dehydrogenase, EC 1.2.1.28, 1.2.1.3, 1.2.1.7
   P-methylbenzaldehyde + H2O + NAD+ -> 2 H+ + NADH + P-toluate  (cytosol)

4. Benzoate 1 2 dioxygenase, EC 1.14.12.-, 1.14.12.10
   H+ + NADH + O2 + P-toluate -> Cis-1,2-Dihydroxy-4-methylcyclohexa-3,5-diene-1-carboxylate + NAD+  (cytosol)

5. 1 2 dihydrodihydroxybenzoate dehydrogenase, EC 1.3.1.67
   Cis-1,2-Dihydroxy-4-methylcyclohexa-3,5-diene-1-carboxylate + NAD+ -> 4-Methylcatechol + CO2 + NADH  (cytosol)

6. Catechol 2 3 dioxygenase, EC 1.13.11.2
   4-Methylcatechol + O2 -> H+ + 2-Hydroxy-5-methyl-cis,cis-muconic semialdehyde  (cytosol)

7. 2 hydroxymuconic semi aldehyde  p xylene, EC 3.7.1.9
   H2O + 2-Hydroxy-5-methyl-cis,cis-muconic semialdehyde -> 2-Hydroxy-cis-hex-2,4-dienoate + Formate + H+  (cytosol)

8. 2 oxopent 4 enoate hydratase p xylene, EC 4.2.1.132, 4.2.1.80
   2-Hydroxy-cis-hex-2,4-dienoate + H2O -> 4-Hydroxy-2-oxohexanoic acid  (cytosol)

9. 4-hydroxy-2-oxopentanoate aldolase(p-xylene), EC 4.1.2.n4, 4.1.3.39, 4.1.3.43
   4-Hydroxy-2-oxohexanoic acid -> Propanal + Pyruvate  (cytosol)
   Genes: k141_90_92

10. Toluene monooxygenase  pWW0, EC 1.14.13, 1.14.13.
   H+ + NADH + O2 + Toluene -> Benzyl alcohol + H2O + NAD+  (cytosol)